Pathway: Bacterial chemotaxis - Klebsiella pneumoniae JM45
KEGG pathway kpj02030
Organism: Klebsiella pneumoniae JM45 (Prokaryotes > Bacteria > Enterobacteria > Klebsiella)
Projected from a reference pathway through KEGG orthologs, so not all of it need apply to this organism.
Class: Cellular Processes > Cell motility

Chemotaxis is the process by which cells sense chemical gradients in their environment and then move towards more favorable conditions. In chemotaxis, events at the receptors control autophosphorylation of the CheA histidine kinase, and the phosphohistidine is the substrate for the response regulator CheY, which catalyzes the transfer of the phosphoryl group to a conserved aspartate. The resulting CheY-P can interact with the switch mechanism in the motor. This interaction causes a change in behavior, such as in direction or speed of rotation of flagella.

Interactions and regulation (reference wiring, genes placed by orthology)
Key: -> activation, -| inhibition, => induced expression, =| repressed expression, --- binding, -+- dissociation, ..> indirect effect, -/- lost interaction, ... state change.
Maltose -> N559_4877 [malE]
D-Ribose -> N559_2574 [rbsB] group (N559_2574 [rbsB], N559_3684 [rbsB], N559_4807 [rbsB], N559_5122 [rbsB])
D-Galactose -> N559_1668 [mglB]
Dipeptide -> N559_0251 [dppA]/N559_2370 [dppA]

Genes
N559_4877: maltose ABC transporter periplasmic protein [K10108]
N559_2574: putative ABC transporter, nucleotide binding/ATPase protein [K10439]
N559_3684: sugar ABC transporter periplasmic substrate-binding protein [K10439]
N559_4807: D-ribose periplasmic binding protein [K10439]
N559_5122: D-ribose transporter subunit RbsB [K10439]
N559_1668: galactose ABC transporter substrate-binding protein [K10540]
N559_0251: periplasmic dipeptide transport protein precursor [K12368]
N559_2370: dipeptide transport protein [K12368]

Compounds on the reference map, across all species
L-Aspartate; Dipeptide; D-Ribose; D-Galactose; Maltose; Serine

Related pathways
Flagellar assembly
